One subsystem of AGORA2 Escherichia coli LT 68, a genome-scale metabolic model of Escherichia coli LT 68, version 2.01: 24 reactions and 21 genes.

1. 4-amino-4-deoxychorismate synthase, EC 2.6.1.85
   chorismate + L-glutamine => 4-amino-4-deoxychorismate + L-glutamate  (cytosol)
   Genes: 670890.3.1142_21.peg or 670890.3.197_22.peg

2. 4-aminobenzoate synthase, EC 4.1.3.38
   4-amino-4-deoxychorismate => 4-Aminobenzoate + H+ + Pyruvate  (cytosol)
   Genes: 670890.3.73.peg

3. dihydropteroate synthase, EC 2.5.1.15
   2-Amino-4-hydroxy-6-hydroxymethyl-7,8-dihydropteridine + 4-Aminobenzoate => Dihydropteroate + H2O  (cytosol)
   Genes: ECLT68_1878

4. dihydrofolate synthase, EC 6.3.2.12
   ATP + Dihydropteroate + L-glutamate => ADP + 7,8-Dihydrofolate + H+ + phosphate  (cytosol)
   Genes: 670890.3.3504_11_19.peg

5. dihydrofolate reductase, EC 1.5.1.3
   7,8-Dihydrofolate + NADP+ <=> Folate + NADPH  (cytosol)
   Genes: ECLT68_5545 or (ECLT68_4143 or ECLT68_4144)

6. Dihydrofolate Reductase, EC 1.5.1.3
   7,8-Dihydrofolate + H+ + NADPH <=> NADP+ + 5,6,7,8-Tetrahydrofolate  (cytosol)
   Genes: 670890.3.3991_12.peg or 670890.3.3992_12.peg

7. TetrahydrofolateL-glutamate gamma-ligase (ADP-forming), EC 6.3.2.17
   ATP + L-glutamate + 5,6,7,8-Tetrahydrofolate => ADP + H+ + phosphate + Tetrahydrofolyl-[Glu](2)  (cytosol)
   Genes: 670890.3.3504_11_19.peg

8. dihydropteroate synthase, EC 2.5.1.15
   2-Amino-4-hydroxy-6-hydroxymethyl-7,8-dihydropteridine diphosphate + 4-Aminobenzoate => Dihydropteroate + Diphosphate  (cytosol)
   Genes: 670890.3.1793.peg

9. Folylpolyglutamate Synthetase (10Fthf), EC 6.3.2.17
   10-Formyltetrahydrofolate + ATP + 4 L-glutamate => 10-formyltetrahydrofolate-[Glu](5) + ADP + 3 H2O + H+ + phosphate  (cytosol)
   Genes: ECLT68_3639 and ECLT68_3639

10. alkaline phosphatase (Dihydroneopterin), EC 3.1.3.1
   7,8-dihydroneopterin 3-triphosphate(4-) + 3 H2O => Dihydroneopterin + 2 H+ + 3 phosphate  (cytosol)
   Genes: ECLT68_4526

11. dihydroneopterin aldolase, EC 4.1.2.25
   Dihydroneopterin => 2-Amino-4-hydroxy-6-hydroxymethyl-7,8-dihydropteridine + glycolaldehyde  (cytosol)
   Genes: 670890.3.1922_7.peg

12. 2-amino-4-hydroxy-6-hydroxymethyldihydropteridine diphosphokinase, EC 2.7.6.3
   2-Amino-4-hydroxy-6-hydroxymethyl-7,8-dihydropteridine + ATP => 2-Amino-4-hydroxy-6-hydroxymethyl-7,8-dihydropteridine diphosphate + AMP + H+  (cytosol)
   Genes: 670890.3.4094.peg

13. Meso-diaminopimelate D-dehydrogenase, EC 1.4.1.16
   meso-2,6-Diaminoheptanedioate + H2O + NADP+ <=> H+ + L-2-Amino-6-oxopimelate + NADPH + Ammonium  (cytosol)
   Genes: 670890.3.2160.peg

14. Dihydroneopterin triphosphate pyrophosphatase, EC 3.6.1.-
   7,8-dihydroneopterin 3-triphosphate(4-) + H2O => Dihydroneopterin monophosphate + H+ + Diphosphate  (cytosol)

15. Dihydroneopterin monophosphate dephosphorylase, EC 3.6.1.-
   Dihydroneopterin monophosphate + H2O => Dihydroneopterin + phosphate  (cytosol)

16. 5-Formethyltetrahydrofolate Cyclo-Ligase, EC 6.3.3.2
   5-formyltetrahydrofolate(2-) + ATP => ADP + 5,10-Methenyltetrahydrofolate + phosphate  (cytosol)
   Genes: ECLT68_2228

17. Methenyltetrahydrofolate Cyclohydrolase, EC 3.5.4.9
   H2O + 5,10-Methenyltetrahydrofolate <=> 10-Formyltetrahydrofolate + H+  (cytosol)
   Genes: ECLT68_4727 and ECLT68_4727

18. formyltetrahydrofolate deformylase, EC 3.5.1.10
   10-Formyltetrahydrofolate + H2O => Formate + H+ + 5,6,7,8-Tetrahydrofolate  (cytosol)
   Genes: ECLT68_3065

19. Methylenetetrahydrofolate Dehydrogenase (NADP), EC 1.5.1.5
   5,10-Methylenetetrahydrofolate + NADP+ <=> 5,10-Methenyltetrahydrofolate + NADPH  (cytosol)
   Genes: ECLT68_4727 and ECLT68_4727

20. methylenetetrahydrofolate reductase NADPH2, EC 1.5.1.20
   5-Methyltetrahydrofolate + NADP+ <=> 2 H+ + 5,10-Methylenetetrahydrofolate + NADPH  (cytosol)
   Genes: ECLT68_1013

21. GTP 7, 8-8, 9-Dihydrolase, EC 3.5.4.16
   GTP + H2O => Formamidopyrimidine nucleoside triphosphate  (cytosol)
   Genes: ECLT68_3444

22. Formamidopyrimidine Nucleoside Triphosphate 7, 8-8, 9-Dihydrolase, EC 3.5.4.16
   Formamidopyrimidine nucleoside triphosphate + H2O => 2,5-Diaminopyrimidine nucleoside triphosphate + Formate + H+  (cytosol)
   Genes: ECLT68_3444

23. GTP 7, 8-8, 9-Dihydrolase, EC 3.5.4.16
   2,5-Diaminopyrimidine nucleoside triphosphate => 2,5-Diamino-6-(5-triphosphoryl-3,4-trihydroxy-2-oxopentyl)- amino-4-oxopyrimidine  (cytosol)
   Genes: ECLT68_3444

24. 2-Amino-4-Hydroxy-6- (Erythro-1, 2, 3-Trihydroxypropyl) Dihydropteridine Triphosphate 7, 8-8, 9-Dihydrolase, EC 3.5.4.16
   7,8-dihydroneopterin 3-triphosphate(4-) + H2O => 2,5-Diamino-6-(5-triphosphoryl-3,4-trihydroxy-2-oxopentyl)- amino-4-oxopyrimidine  (cytosol)
   Genes: ECLT68_3444

Subsystem: Folate metabolism